Path2Models BMID000000141849: Various types of N-glycan biosynthesis
Organism: Staphylothermus marinus (strain ATCC 43588 / DSM 3639 / F1)
1 reaction and 1 gene.
The model assigns no subsystems; reactions are grouped by the KEGG pathway of their KEGG reaction, so a group may be only a fragment of its pathway. Arrows are two-way because the pipeline did not curate directions.

1. R05976_c (MNXR36248_i), EC 2.4.99.18
   Dolichyl diphosphate + MNXM9288 <-> Protein asparagine + MNXM9308  (intracellular)
   Genes: SMAR_RS01120 [Smar_0223]